Folate biosynthesis in Lactobacillus iners
Subsystem of Lactobacillus iners UPII 60-B (Tjmoutinho/Lactobacillus), a genome-scale metabolic model of Lactobacillus iners. It holds 10 reactions and 7 genes.
The model file names no subsystems; reactions are grouped by the subsystem or pathway that their identifiers have in BiGG, VMH, KEGG or MetaCyc, so a group may be only a fragment of its pathway.

1. 2-amino-4-hydroxy-6-(D-erythro-1,2,3-trihydroxypropyl)-7,8-dihydropteridine glycolaldehyde-lyase, EC 4.1.2.25
   Dihydroneopterin <-> Glycolaldehyde + 6-hydroxymethyl dihydropterin  (cytosol)
   Genes: 928328_._3_._peg_._961

2. ATP:2-amino-4-hydroxy-6-hydroxymethyl-7,8-dihydropteridine 6'-pyrophosphotransferase, EC 2.7.6.3
   ATP + 6-hydroxymethyl dihydropterin <-> AMP + H+ + 2-Amino-4-hydroxy-6-hydroxymethyl-7-8-dihydropteridinediphosphate  (cytosol)
   Genes: 928328_._3_._peg_._960

3. 2-amino-4-hydroxy-6-hydroxymethyl-7,8-dihydropteridine-diphosphate:4-aminobenzoate 2-amino-4-hydroxydihydropteridine-6-methenyltransferase, EC 2.5.1.15
   ABEE + 2-Amino-4-hydroxy-6-hydroxymethyl-7-8-dihydropteridinediphosphate -> PPi + H+ + Dihydropteroate  (cytosol)
   Genes: 928328_._3_._peg_._947 or 928328_._3_._peg_._956

4. 2-amino-4-hydroxy-6-hydroxymethyl-7,8-dihydropteridine:4-aminobenzoate 2-amino-4-hydroxydihydropteridine-6-methenyltransferase, EC 2.5.1.15
   ABEE + 6-hydroxymethyl dihydropterin <-> H2O + Dihydropteroate  (cytosol)
   Genes: 928328_._3_._peg_._947 or 928328_._3_._peg_._956

5. 7,8-dihydropteroate:L-glutamate ligase (ADP-forming), EC 6.3.2.12, 6.3.2.17
   ATP + L-Glutamate + Dihydropteroate -> ADP + Phosphate + H+ + Dihydrofolate  (cytosol)
   Genes: (928328_._3_._peg_._515 or 928328_._3_._peg_._958) and (928328_._3_._peg_._515 or 928328_._3_._peg_._958)

6. GTP 8,9-hydrolase, EC 3.5.4.16
   H2O + GTP -> Formamidopyrimidine nucleoside triphosphate  (cytosol)
   Genes: 928328_._3_._peg_._959

7. formamidopyrimidine nucleoside triphosphate amidohydrolase, EC 3.5.4.16
   H2O + Formamidopyrimidine nucleoside triphosphate <-> Formate + H+ + 2,5-Diaminopyrimidine nucleoside triphosphate  (cytosol)
   Genes: 928328_._3_._peg_._959

8. 2,5-Diaminopyrimidine nucleoside triphosphate mutase, EC 3.5.4.16
   2,5-Diaminopyrimidine nucleoside triphosphate <-> 2,5-Diamino-6-(5'-triphosphoryl-3',4'-trihydroxy-2'-oxopentyl)- amino-4-oxopyrimidine  (cytosol)
   Genes: 928328_._3_._peg_._959

9. 2-Amino-4-hydroxy-6-(erythro-1,2,3-trihydroxypropyl) dihydropteridine triphosphate hydrolase, EC 3.5.4.16
   2,5-Diamino-6-(5'-triphosphoryl-3',4'-trihydroxy-2'-oxopentyl)- amino-4-oxopyrimidine -> H2O + 7,8-Dihydroneopterin 3'-triphosphate  (cytosol)
   Genes: 928328_._3_._peg_._959

10. Tetrahydrofolate:L-glutamate gamma-ligase (ADP-forming), EC 6.3.2.17
   ATP + L-Glutamate + Tetrahydrofolate -> ADP + Phosphate + H+ + THF-L-glutamate  (cytosol)
   Genes: (928328_._3_._peg_._515 or 928328_._3_._peg_._958) and (928328_._3_._peg_._515 or 928328_._3_._peg_._958)

Genes: 928328_._3_._peg_._947, 928328_._3_._peg_._956, 928328_._3_._peg_._961, 928328_._3_._peg_._959, 928328_._3_._peg_._960, 928328_._3_._peg_._515, 928328_._3_._peg_._958